A KEGG organism pathway
Organism: Treponema sp. OMZ 803 (Prokaryotes > Bacteria > Spirochaetota > Treponema)
Projected from a reference pathway through KEGG orthologs, so not all of it need apply to this organism.
Only part of this genome's gene assignments is listed here.

Reaction sequence 1
1) Acetyl-CoA <=> Acetyl phosphate. Acetyl-CoA + Orthophosphate <=> CoA + Acetyl phosphate (R00230, EC 2.3.1.8). Catalysed by phosphate acetyltransferase: pta (ABH09_12140).
2) Acetyl phosphate <=> Acetate. ATP + Acetate <=> ADP + Acetyl phosphate (R00315, EC 2.7.2.1). Catalysed by acetate kinase: ABH09_03060.

Further reactions
- Acetyl-CoA => Malonyl-CoA. ATP + Acetyl-CoA + HCO3- <=> ADP + Orthophosphate + Malonyl-CoA (R00742, EC 6.4.1.2). Catalysed by acetyl-CoA carboxylase biotin carboxyl carrier protein: accB (ABH09_01540).
- Acetyl-CoA => Pyruvate. 2 Reduced ferredoxin + Acetyl-CoA + CO2 + 2 H+ <=> 2 Oxidized ferredoxin + Pyruvate + CoA (R01196, EC 1.2.7.1). Catalysed by pyruvate-ferredoxin/flavodoxin oxidoreductase: nifJ (ABH09_10490).
- Acetyl-CoA => Pyruvate. Pyruvate + CoA + Oxidized flavodoxin <=> Acetyl-CoA + CO2 + Reduced flavodoxin (R10866, EC 1.2.8.1). Catalysed by pyruvate-ferredoxin/flavodoxin oxidoreductase: nifJ.
- Pyruvate => Phosphoenolpyruvate. ATP + Pyruvate + Orthophosphate <=> AMP + Phosphoenolpyruvate + Diphosphate (R00206, EC 2.7.9.1). Catalysed by pyruvate, orthophosphate dikinase: ABH09_09045.
- Formate + Tetrahydrofolate => 10-Formyltetrahydrofolate. Tetrahydrofolate + Formate + ATP <=> ADP + Orthophosphate + 10-Formyltetrahydrofolate (R00943, EC 6.3.4.3). Catalysed by formate--tetrahydrofolate ligase: ABH09_12190.

The pathway described above: Carbon fixation pathways in prokaryotes - Treponema sp. OMZ 803
KEGG pathway trp00720
Class: Metabolism > Energy metabolism

Modules complete in this genome
- Phosphate acetyltransferase-acetate kinase pathway, acetyl-CoA => acetate (M00579)
